Pathway: Ubiquinone and other terpenoid-quinone biosynthesis - Achromobacter xylosoxidans NH44784-1996
KEGG pathway axo00130
Organism: Achromobacter xylosoxidans NH44784-1996 (Prokaryotes > Bacteria > Betaproteobacteria > Achromobacter)
Projected from a reference pathway through KEGG orthologs, so not all of it need apply to this organism.
Class: Metabolism > Metabolism of cofactors and vitamins

Ubiquinone (UQ), also called coenzyme Q, and plastoquinone (PQ) are electron carriers in oxidative phosphorylation and photosynthesis, respectively. The quinoid nucleus of ubiquinone is derived from the shikimate pathway; 4-hydroxybenzoate is directly formed from chorismate in bacteria, while it can be formed from either chorismate or tyrosine in yeast. The following biosynthesis of terpenoid moiety involves reactions of prenylation, decarboxylation, and three hydroxylations alternating with three methylations. The order of these reactions are somewhat different between bacteria and yeast. Phylloquinone (vitamin K1), menaquinone (vitamin K2), and tocopherol (vitamin E) are fat-soluble vitamins. Phylloquinone is a compound present in all photosynthetic plants serving as a cofactor for photosystem I-mediated electron transport. Menaquinone is an obligatory component of the electron-transfer pathway in bacteria.

## Ubiquinone biosynthesis, prokaryotes, chorismate (+ polyprenyl-PP) => ubiquinol (module M00117, complete in this genome)
Step 1: Chorismate <=> 4-Hydroxybenzoate. 4-Hydroxybenzoate + Pyruvate <=> Chorismate (R01302, EC 4.1.3.40). Catalysed by chorismate lyase: NH44784_042221.
Step 2: 4-Hydroxybenzoate + all-trans-Polyprenyl diphosphate => 4-Hydroxy-3-polyprenylbenzoate. all-trans-Polyprenyl diphosphate + 4-Hydroxybenzoate <=> 4-Hydroxy-3-polyprenylbenzoate + Diphosphate (R05000, EC 2.5.1.39). Catalysed by 4-hydroxybenzoate polyprenyltransferase: NH44784_023501.
Step 3: 4-Hydroxy-3-polyprenylbenzoate => 2-Polyprenylphenol. 2-Polyprenylphenol + CO2 <=> 4-Hydroxy-3-polyprenylbenzoate (R04985, EC 4.1.1.98). Catalysed by 4-hydroxy-3-polyprenylbenzoate decarboxylase: NH44784_034261; flavin prenyltransferase: NH44784_026371.
Step 4: 2-Polyprenylphenol => 2-Polyprenyl-6-hydroxyphenol. 2-Polyprenylphenol + NADPH + H+ + Oxygen <=> 2-Polyprenyl-6-hydroxyphenol + NADP+ + H2O (R08768, EC 1.14.13.240). Catalysed by 2-polyprenylphenol 6-hydroxylase: NH44784_018201.
Step 5: 2-Polyprenyl-6-hydroxyphenol => 2-Polyprenyl-6-methoxyphenol. 2-Polyprenyl-6-hydroxyphenol + S-Adenosyl-L-methionine <=> 2-Polyprenyl-6-methoxyphenol + S-Adenosyl-L-homocysteine (R08769, EC 2.1.1.222). Catalysed by 2-polyprenyl-6-hydroxyphenyl methylase / 3-demethylubiquinone-9 3-methyltransferase: NH44784_003761.
Step 6: 2-Polyprenyl-6-methoxyphenol => 2-Methoxy-6-all-trans-polyprenyl-1,4-benzoquinol. 2-Polyprenyl-6-methoxyphenol + Oxygen <=> 2-Methoxy-6-all-trans-polyprenyl-1,4-benzoquinol + H2O (R12658, EC 1.14.13.-). Catalysed by 2-octaprenyl-6-methoxyphenol hydroxylase: NH44784_011341.
Step 7: 2-Methoxy-6-all-trans-polyprenyl-1,4-benzoquinol => 5-Methoxy-2-methyl-3-(all-trans-polyprenyl)benzene-1,4-diol. S-Adenosyl-L-methionine + 2-Methoxy-6-all-trans-polyprenyl-1,4-benzoquinol <=> S-Adenosyl-L-homocysteine + 5-Methoxy-2-methyl-3-(all-trans-polyprenyl)benzene-1,4-diol (R09737, EC 2.1.1.201). Catalysed by demethylmenaquinone methyltransferase / 2-methoxy-6-polyprenyl-1,4-benzoquinol methylase: NH44784_016871.
Step 8: 5-Methoxy-2-methyl-3-(all-trans-polyprenyl)benzene-1,4-diol => 3-Demethylubiquinol. 5-Methoxy-2-methyl-3-(all-trans-polyprenyl)benzene-1,4-diol + Reduced acceptor + Oxygen <=> 3-Demethylubiquinol + Acceptor + H2O (R12067, EC 1.14.99.60). Catalysed by 3-demethoxyubiquinol 3-hydroxylase: NH44784_029441.
Step 9: 3-Demethylubiquinol => Ubiquinol. S-Adenosyl-L-methionine + 3-Demethylubiquinol <=> S-Adenosyl-L-homocysteine + Ubiquinol (R12657, EC 2.1.1.64). Catalysed by 2-polyprenyl-6-hydroxyphenyl methylase / 3-demethylubiquinone-9 3-methyltransferase: NH44784_003761.

## Ubiquinone biosynthesis, O2-independent, prokaryotes, chorismate (+ polyprenyl-PP) => ubiquinol (module M00989, complete in this genome)
Step 1: Chorismate <=> 4-Hydroxybenzoate. Reaction R01302 (NH44784_042221), as in step 1 of module M00117.
Step 2: 4-Hydroxybenzoate + all-trans-Polyprenyl diphosphate => 4-Hydroxy-3-polyprenylbenzoate. Reaction R05000 (NH44784_023501), as in step 2 of module M00117.
Step 3: 4-Hydroxy-3-polyprenylbenzoate => 2-Polyprenylphenol. Reaction R04985 (NH44784_034261, NH44784_026371), as in step 3 of module M00117.
Step 4: 2-Polyprenylphenol => 2-Polyprenyl-6-hydroxyphenol. 2-Polyprenylphenol + Prephenate + Acceptor <=> 2-Polyprenyl-6-hydroxyphenol + Phenylpyruvate + CO2 + Reduced acceptor (R13439, EC 1.97.1.15). Catalysed by 2-(all-trans-polyprenyl)phenol 6-hydroxylase (prephenate) UbiU: NH44784_049161; 2-(all-trans-polyprenyl)phenol 6-hydroxylase (prephenate) UbiV: NH44784_049151.
Step 5: 2-Polyprenyl-6-hydroxyphenol => 2-Polyprenyl-6-methoxyphenol. Reaction R08769 (NH44784_003761), as in step 5 of module M00117.
Step 6: 2-Polyprenyl-6-methoxyphenol => 2-Methoxy-6-all-trans-polyprenyl-1,4-benzoquinol. 2-Polyprenyl-6-methoxyphenol + Prephenate + Acceptor <=> 2-Methoxy-6-all-trans-polyprenyl-1,4-benzoquinol + Phenylpyruvate + CO2 + Reduced acceptor (R13440, EC 1.97.1.15). Catalysed by 2-(all-trans-polyprenyl)phenol 6-hydroxylase (prephenate) UbiU: NH44784_049161; 2-(all-trans-polyprenyl)phenol 6-hydroxylase (prephenate) UbiV: NH44784_049151.
Step 7: 2-Methoxy-6-all-trans-polyprenyl-1,4-benzoquinol => 5-Methoxy-2-methyl-3-(all-trans-polyprenyl)benzene-1,4-diol. Reaction R09737 (NH44784_016871), as in step 7 of module M00117.
Step 8: 5-Methoxy-2-methyl-3-(all-trans-polyprenyl)benzene-1,4-diol => 3-Demethylubiquinol. 5-Methoxy-2-methyl-3-(all-trans-polyprenyl)benzene-1,4-diol + Prephenate + Acceptor <=> 3-Demethylubiquinol + Phenylpyruvate + CO2 + Reduced acceptor (R13441, EC 1.97.1.15). Catalysed by 2-(all-trans-polyprenyl)phenol 6-hydroxylase (prephenate) UbiU: NH44784_049161; 2-(all-trans-polyprenyl)phenol 6-hydroxylase (prephenate) UbiV: NH44784_049151.
Step 9: 3-Demethylubiquinol => Ubiquinol. Reaction R12657 (NH44784_003761), as in step 9 of module M00117.

## Further reactions
2-Succinylbenzoyl-CoA <=> 1,4-Dihydroxy-2-naphthoyl-CoA. 2-Succinylbenzoyl-CoA <=> 1,4-Dihydroxy-2-naphthoyl-CoA + H2O (R07263, EC 4.1.3.36). Catalysed by naphthoate synthase: NH44784_036181.
Demethylmenaquinol => Menaquinol. Demethylmenaquinol + S-Adenosyl-L-methionine <=> Menaquinol + S-Adenosyl-L-homocysteine (R09736, EC 2.1.1.163). Catalysed by demethylmenaquinone methyltransferase / 2-methoxy-6-polyprenyl-1,4-benzoquinol methylase: NH44784_016871.
Phylloquinone => Phylloquinol. Phylloquinone + NADH + H+ <=> Phylloquinol + NAD+ (R03816, EC 1.6.5.2). Catalysed by NAD(P)H dehydrogenase (quinone): NH44784_054091.
Links 2-Polyprenyl-3-methyl-6-methoxy-1,4-benzoquinone and 2-Polyprenyl-3-methyl-5-hydroxy-6-methoxy-1,4-benzoquinone. 2-Polyprenyl-3-methyl-6-methoxy-1,4-benzoquinone + Reduced acceptor + Oxygen <=> 2-Polyprenyl-3-methyl-5-hydroxy-6-methoxy-1,4-benzoquinone + Acceptor + H2O (R08775, EC 1.14.13.-). Catalysed by 3-demethoxyubiquinol 3-hydroxylase: NH44784_029441.
Menaquinone => Menaquinol. Menaquinone + H+ + NADH <=> Menaquinol + NAD+ (R02964, EC 1.6.5.2). Catalysed by NAD(P)H dehydrogenase (quinone): NH44784_054091.
3-(4-Hydroxyphenyl)pyruvate => Homogentisate. 3-(4-Hydroxyphenyl)pyruvate + Oxygen <=> Homogentisate + CO2 (R02521, EC 1.13.11.27). Catalysed by 4-hydroxyphenylpyruvate dioxygenase: NH44784_013591.
4-Hydroxybenzoyl-CoA => 4-Hydroxybenzoate. 4-Hydroxybenzoyl-CoA + H2O <=> 4-Hydroxybenzoate + CoA (R01301, EC 3.1.2.23). Catalysed by 4-hydroxybenzoyl-CoA thioesterase: NH44784_015901.
2-Polyprenyl-6-methoxyphenol + Oxygen <=> 2-Polyprenyl-6-methoxy-1,4-benzoquinone + H2O (R08773, EC 1.14.13.-). Catalysed by 2-octaprenyl-6-methoxyphenol hydroxylase: NH44784_011341.
2-Polyprenyl-6-methoxy-1,4-benzoquinone + S-Adenosyl-L-methionine <=> 2-Polyprenyl-3-methyl-6-methoxy-1,4-benzoquinone + S-Adenosyl-L-homocysteine (R08774). Catalysed by demethylmenaquinone methyltransferase / 2-methoxy-6-polyprenyl-1,4-benzoquinol methylase: NH44784_016871.

## Other genes on the map
NH44784_049141: Putative lipid carrier protein [K24843]

## Compounds on the reference map, across all species
L-Tyrosine; 4-Hydroxybenzoate; p-Coumaroyl-CoA; Chorismate; Geranyl diphosphate; Geranylgeranyl diphosphate; Ubiquinol; trans-Cinnamate; Homogentisate; 4-Coumarate; Menaquinone; Isochorismate; 3-(4-Hydroxyphenyl)pyruvate; Phylloquinone; alpha-Tocopherol; gamma-Tocopherol; 2-Succinylbenzoate; 4-Hydroxybenzoyl-CoA; 2-Succinylbenzoyl-CoA; Phylloquinol; 1,4-Dihydroxy-2-naphthoate; (R)-3-(4-Hydroxyphenyl)lactate; 4-(beta-D-Glucosyloxy)benzoate; all-trans-Nonaprenyl diphosphate; Phytyl diphosphate; 2-Polyprenylphenol; (1R,6R)-6-Hydroxy-2-succinylcyclohexa-2,4-diene-1-carboxylate; Menaquinol; all-trans-Polyprenyl diphosphate; 4-Hydroxy-3-polyprenylbenzoate; Vitamin K1 epoxide; Spirodilactone; Geranylhydroquinone; 2-Phytyl-1,4-naphthoquinone; delta-Tocopherol; beta-Tocopherol; alpha-Tocotrienol; beta-Tocotrienol; gamma-Tocotrienol; delta-Tocotrienol; 1,4-Dihydroxy-2-naphthoyl-CoA; 2-Methyl-6-phytylquinol; 2,3-Dimethyl-5-phytylquinol; 2-Succinyl-5-enolpyruvyl-6-hydroxy-3-cyclohexene-1-carboxylate; Plastoquinol-9; Futalosine; Dehypoxanthine futalosine; Cyclic dehypoxanthine futalosine; 1,4-Dihydroxy-6-naphthoate; Shikonin; 2-Polyprenyl-6-hydroxyphenol; 2-Polyprenyl-6-methoxyphenol; 3,4-Dihydroxy-5-polyprenylbenzoate; 3-Methoxy-4-hydroxy-5-polyprenylbenzoate; 2-Methyl-6-solanyl-1,4-benzoquinol; Geranyl-hydroxybenzoate; 3''-Hydroxy-geranylhydroquinone; Deoxyshikonin; Dihydroechinofuran; Dihydroshikonofuran; Demethylmenaquinol; 2-Methoxy-6-all-trans-polyprenyl-1,4-benzoquinol; 5-Methoxy-2-methyl-3-(all-trans-polyprenyl)benzene-1,4-diol; 2,3-Epoxymenaquinone; 6-Geranylgeranyl-2-methylbenzene-1,4-diol; 6-Geranylgeranyl-2,3-dimethylbenzene-1,4-diol; 3-[(1-Carboxyvinyl)oxy]benzoate; 6-Amino-6-deoxyfutalosine; Demethylphylloquinol; 3-Demethylubiquinol; 2-Carboxy-1,4-naphthoquinone

## Modules complete in this genome
Ubiquinone biosynthesis, prokaryotes, chorismate (+ polyprenyl-PP) => ubiquinol (M00117)
Ubiquinone biosynthesis, O2-independent, prokaryotes, chorismate (+ polyprenyl-PP) => ubiquinol (M00989)

## Related pathways
Oxidative phosphorylation; Phenylalanine, tyrosine and tryptophan biosynthesis; Terpenoid backbone biosynthesis
